Organism: Bos taurus
Category: Metabolite Pathway / Metabolic
Propagated by homology from SMP0024160

## Description
A triglyceride (TG, triacylglycerol, TAG, or triacylglyceride) is an ester derived from glycerol and three fatty acids. Triglycerides are the main constituents of body fat in humans and other animals, as well as vegetable fat. They are also present in the blood to enable the bidirectional transference of adipose fat and blood glucose from the liver, and are a major component of human skin oils. (Wikipedia) De novo biosynthesis of triglycerides is also known as the phosphatidic acid pathway, and it is mainly associated with the liver and adipose tissue. All membrane-localized enzymes are coloured dark green in the image. First, dihydroxyacetone phosphate (or glycerone phosphate) from glycolysis is used by the cytosolic enzyme glycerol-3-phosphate dehydrogenase [NAD(+)] to synthesize sn-glycerol 3-phosphate. Second, the mitochondrial outer membrane enzyme glycerol-3-phosphate acyltransferase esterifies an acyl-group to the sn-1 position of sn-glycerol 3-phosphate to form 1-acyl-sn-glycerol 3-phosphate (lysophosphatidic acid or LPA). The next three steps are localized to the endoplasmic reticulum membrane. The enzyme 1-acyl-sn-glycerol-3-phosphate acyltransferase converts LPA into phosphatidic acid (1,2-diacyl-sn-glycerol 3-phosphate) by esterifying an acyl-group to the sn-2 position of the glycerol backbone. Next, magnesium-dependent phosphatidate phosphatase catalyzes the conversion of phosphatidic acid into diacylglycerol. Last, the enzyme diacylglycerol O-acyltransferase synthesizes triacylglycerol from diacylglycerol and a fatty acyl-CoA.

## Reactions among these elements
1. Dihydroxyacetone phosphate + NADH => Glycerol 3-phosphate + NAD; catalyst: Glycerol-3-phosphate dehydrogenase [NAD(+)], cytoplasmic (GPD1)
2. Linoleoyl-CoA + Glycerol 3-phosphate => Coenzyme A + LysoPA(18:2(9Z,12Z)/0:0); catalyst: Glycerol-3-phosphate acyltransferase (GNPAT), glycerol-3-phosphate acyltransferase
3. LysoPA(18:2(9Z,12Z)/0:0) + Stearoyl-CoA => Coenzyme A + PA(18:2(9Z,12Z)/18:0); catalyst: 1-Acyl-sn-glycerol-3-phosphate acyltransferase
4. PA(18:2(9Z,12Z)/18:0) + Water => DG(18:2(9Z,12Z)/18:0/0:0) + Phosphate; catalyst: Phosphatidate phosphatase
5. DG(18:2(9Z,12Z)/18:0/0:0) + Docosadienoyl-CoA => TG(18:2(9Z,12Z)/18:0/22:2(13Z,16Z)) + Coenzyme A; catalyst: Diacylglycerol O-acyltransferase

## Proteins
Glycerol-3-phosphate dehydrogenase [NAD(+)], cytoplasmic (GPD1, Q5EA88)

## Metabolites
Coenzyme A; DG(18:2(9Z,12Z)/18:0/0:0); Dihydroxyacetone phosphate; Docosadienoyl-CoA; Glycerol 3-phosphate; Hydrogen Ion; Linoleoyl-CoA; LysoPA(18:2(9Z,12Z)/0:0); NAD; NADH; PA(18:2(9Z,12Z)/18:0); Phosphate; Stearoyl-CoA; TG(18:2(9Z,12Z)/18:0/22:2(13Z,16Z)); Water

## References
PMID 16305752, PMID 16276094, PMID 11860120, PMID 19393038, PMID 11827942, PMID 12077321

Pathway: De Novo Triacylglycerol Biosynthesis TG(18:2(9Z,12Z)/18:0/22:2(13Z,16Z)) (SMP0156661, PW158330)